Nicotinate and nicotinamide metabolism in Corynebacterium diphtheriae (strain CDCE 8392)
Subsystem of Path2Models BMID000000140906, a genome-scale metabolic model of Corynebacterium diphtheriae (strain CDCE 8392). It holds 32 reactions and 16 genes.
The model assigns no subsystems; reactions are grouped by the KEGG pathway of their KEGG reaction, so a group may be only a fragment of its pathway. Arrows are two-way because the pipeline did not curate directions.

- H(+) + hydrogen peroxide + Iminoaspartate <=> dioxygen + L-aspartate(1-) in the intracellular. L-aspartate:oxygen oxidoreductase (EC 1.4.3.16), encoded by MetaCyc_GHJP_335_MONOMER.
- H(+) + N-formylmaleamate <=> dioxygen + pyridine-2,5-diol in the intracellular. 2,5-dihydroxypyridine:oxygen 5,6-oxidoreductase (EC 1.13.11.9), no gene assigned.
- 2 H(+) + 2 NADH(2-) + dioxygen + 4-(6-hydroxypyridin-3-yl)-4-oxobutanoate <=> 4-oxobutanoate + H2O + 2 NAD(+) + pyridine-2,5-diol in the intracellular. 6-hydroxy-3-succinoylpyridine hydrolase (EC 1.14.13.163, 3.7.1.-), no gene assigned.
- H(+) + diphosphate(3-) + AMP + NAD(+) <=> NH4(+) + ATP + deamido-NAD(2-) in the intracellular. deamido-NAD+:ammonia ligase (AMP-forming) (EC 6.3.1.5, 6.3.5.1), encoded by CDCE8392_1746 or MetaCyc_GHJP_1790_MONOMER.
- H2O + deamido-NAD(2-) <=> 2 H(+) + AMP + nicotinate beta-D-ribonucleotide in the intracellular. Deamino-NAD+ nucleotidohydrolase (EC 3.6.1.22, 3.6.1.9), encoded by CDCE8392_0670.
- H(+) + nicotinate beta-D-ribonucleotide + ATP <=> diphosphate(3-) + deamido-NAD(2-) in the intracellular. ATP:nicotinamide-nucleotide adenylyltransferase (EC 2.7.7.1, 2.7.7.18), encoded by CDCE8392_1671 or MetaCyc_GHJP_1709_MONOMER.
- H2O + ATP + deamido-NAD(2-) + L-glutamine zwitterion <=> H(+) + diphosphate(3-) + AMP + NAD(+) + L-glutamate in the intracellular. Deamido-NAD+:L-glutamine amido-ligase (AMP-forming) (EC 6.3.1.5, 6.3.5.1), encoded by CDCE8392_1746 or MetaCyc_GHJP_1790_MONOMER.
- H2O + NAD(+) <=> 2 H(+) + AMP + beta-nicotinamide D-ribonucleotide in the intracellular. NAD+ phosphohydrolase (EC 3.6.1.22, 3.6.1.9, 6.5.1.2), encoded by CDCE8392_0670.
- H(+) + ATP + beta-nicotinamide D-ribonucleotide <=> diphosphate(3-) + NAD(+) in the intracellular. ATP:nicotinamide-nucleotide adenylyltransferase (EC 2.7.7.1, 2.7.7.18), encoded by CDCE8392_1671.
- H(+) + NADP(+) + ADP <=> ATP + NAD(+) in the intracellular. ATP:NAD+ 2'-phosphotransferase (EC 2.7.1.23), encoded by CDCE8392_1082 or MetaCyc_GHJP_1111_MONOMER.
- NADPH + NAD(+) <=> NADH(2-) + NADP(+) in the intracellular. NADPH:NAD+ oxidoreductase (EC 1.6.1.1, 1.6.1.2), encoded by CDCE8392_1082.
- H(+) + H2O + 6,3-dihydroxy-2-pyridinone + NAD(+) <=> H(+) + NADH(2-) + pyridine-2,6-diol + dioxygen in the intracellular. 2,6-dihydroxypyridine,NADH:oxygen oxidoreductase (3-hydroxylating) (EC 1.14.13.10), no gene assigned.
- H2O + 2,6-dihydroxypseudooxynicotine <=> H(+) + pyridine-2,6-diol + 4-(methylamino)butyrate in the intracellular. 2,6-dihydroxypseudooxynicotinehydrolase (EC 3.7.1.-, 3.7.1.19), no gene assigned.
- H2O + dioxygen + 4-(methylamino)butyrate <=> 4-aminobutanoate + hydrogen peroxide + formaldehyde in the intracellular. 4-methylaminobutyrate oxidase (demethylating) (EC 1.5.3.19), no gene assigned.
- H2O + dioxygen + 4-(methylamino)butyrate <=> 4-oxobutanoate + hydrogen peroxide + methylammonium in the intracellular. 4-methylaminobutanoate methylamidohydrolase (EC 1.5.3.21), no gene assigned.
- H2O + (R)-6-hydroxynicotinium + dioxygen <=> 6-hydroxypseudooxynicotine + hydrogen peroxide in the intracellular. (R)-6-hydroxynicotine:oxygen oxidoreductase (EC 1.5.3.6), no gene assigned.
- AH2 + 2,6-dihydroxypseudooxynicotine <=> 6-hydroxypseudooxynicotine + H2O + an oxidized electron acceptor in the intracellular. 6-hydroxypseudooxynicotinemonooxygenase (EC 1.14.18.-, 1.5.99.14), no gene assigned.
- (S)-6-hydroxynicotinium(1+) + H2O + dioxygen <=> 6-hydroxypseudooxynicotine + hydrogen peroxide in the intracellular. (S)-6-Hydroxynicotine:oxygen oxidoreductase (EC 1.5.3.5), no gene assigned.
- 3 H(+) + NADPH + Blue pigment <=> H(+) + NADP(+) + nicotine blue leuco form in the intracellular. 3,3'-bipyridine-2,2',5,5',6,6'-hexol:NADP+ 11-oxidoreductase (EC 1.1.1.328), encoded by MetaCyc_GHJP_2211_MONOMER.
- H2O + NAD(+) <=> H(+) + nicotinamide + ADP-D-ribose in the intracellular. NAD nucleosidase, mitochondrial (EC 3.2.2.5, 3.2.2.6, 3.5.1.-), no gene assigned.
- H2O + nicotinamide <=> NH4(+) + nicotinate in the intracellular. Nicotinamide amidohydrolase (EC 3.5.1.19), encoded by CDCE8392_1712 or MetaCyc_GHJP_2196_MONOMER.
- H(+) + nicotinate + alpha-D-ribose 1-phosphate(2-) <=> beta-D-ribosylnicotinate + phosphate in the intracellular. Nicotinate D-ribonucleoside:orthophosphate ribosyltransferase (EC 2.4.2.1), encoded by CDCE8392_0226.
- H(+) + nicotinate + 5-phosphoribosyl diphosphate <=> diphosphate(3-) + nicotinate beta-D-ribonucleotide in the intracellular. Nicotinate D-ribonucleotide:diphosphate phosphoribosyltransferase (EC 2.4.2.11), encoded by CDCE8392_1730 or MetaCyc_GHJP_1774_MONOMER.
- 2 H(+) + 5-phosphoribosyl diphosphate + quinolinate(2-) <=> diphosphate(3-) + CO(2) + nicotinate beta-D-ribonucleotide in the intracellular. Nicotinate-nucleotide:pyrophosphate phosphoribosyltransferase (carboxylating) (EC 2.4.2.19), no gene assigned.
- H2O + beta-nicotinamide D-ribonucleotide <=> NH4(+) + nicotinate beta-D-ribonucleotide in the intracellular. Nicotinamide-D-ribonucleotide amidohydrolase (EC 3.5.1.42), encoded by MetaCyc_GHJP_1412_MONOMER.
- H2O + maleamate <=> maleate(2-) + NH4(+) in the intracellular. maleamate amidohydrolase (EC 3.5.1.107), no gene assigned.
- fumarate(2-) <=> maleate(2-) in the intracellular. Maleate cis-trans-isomerase (EC 5.2.1.1), no gene assigned.
- H(+) + nicotinamide + beta-D-ribose <=> beta-nicotinamide D-riboside + H2O in the intracellular. N-ribosylnicotinamide ribohydrolase (EC 3.2.2.1, 3.2.2.3), encoded by CDCE8392_1651.
- H(+) + nicotinamide + alpha-D-ribose 1-phosphate(2-) <=> beta-nicotinamide D-riboside + phosphate in the intracellular. N-Ribosylnicotinamide:orthophosphate ribosyltransferase (EC 2.4.2.1), encoded by CDCE8392_0226.
- H2O + beta-nicotinamide D-ribonucleotide <=> H(+) + nicotinamide + D-ribose 5-phosphate in the intracellular. Nicotinamide D-ribonucleotide phosphoribohydrolase (EC 3.2.2.14), no gene assigned.
- Iminoaspartate + glycerone phosphate <=> 2 H2O + quinolinate(2-) + phosphate in the intracellular. glycerone phosphate:iminosuccinate alkyltransferase (cyclizing) (EC 2.5.1.72), no gene assigned.
- H2O + N-formylmaleamate <=> H(+) + formate + maleamate in the intracellular. N-formylmaleamic acid amidohydrolase (EC 3.5.1.106), no gene assigned.

Genes: CDCE8392_0670, CDCE8392_0226, CDCE8392_1671, MetaCyc_GHJP_1709_MONOMER, CDCE8392_1746, MetaCyc_GHJP_1790_MONOMER, CDCE8392_1730, MetaCyc_GHJP_1774_MONOMER, CDCE8392_1712, MetaCyc_GHJP_2196_MONOMER, CDCE8392_1651, CDCE8392_1082, MetaCyc_GHJP_1111_MONOMER, MetaCyc_GHJP_335_MONOMER, MetaCyc_GHJP_1412_MONOMER, MetaCyc_GHJP_2211_MONOMER